One subsystem of SRR9274972.asm1 (Gibbons-Lab/2021_microbiome_course_data), a genome-scale metabolic model of an organism or community that the file does not name: 4 reactions and 12 genes.
The model file names no subsystems; reactions are grouped by the subsystem or pathway that their identifiers have in BiGG, VMH, KEGG or MetaCyc, so a group may be only a fragment of its pathway.

- 4-Aminobutanoate [periplasm] + ATP [cytosol] + H2O [cytosol] -> 4-Aminobutanoate [cytosol] + ADP [cytosol] + H+ [cytosol] + Phosphate [cytosol]. GABA transport via ABC system  periplasm, encoded by k141_27_88 and k141_28_32.
- ATP [cytosol] + L-Carnosine [periplasm] + H2O [cytosol] -> ADP [cytosol] + L-Carnosine [cytosol] + H+ [cytosol] + Phosphate [cytosol]. Carnosine transport via ABC system  periplasm, encoded by (k141_12_147 and k141_12_148 and k141_15_180 and k141_15_214) or (k141_12_147 and k141_12_148 and k141_12_151 and k141_15_180 and k141_15_214).
- ATP [cytosol] + H2O [cytosol] + Phenylacetaldehyde [periplasm] -> ADP [cytosol] + H+ [cytosol] + Phenylacetaldehyde [cytosol] + Phosphate [cytosol]. Phenylacetaldehyde transport via ABC system  periplasm, encoded by k141_24_14.
- ATP [cytosol] + H2O [cytosol] + Urea [periplasm] -> ADP [cytosol] + H+ [cytosol] + Phosphate [cytosol] + Urea [cytosol]. Urea transport via ABC system (periplasm), encoded by (k141_12_185 and k141_12_186 and k141_12_188) or (k141_12_185 and k141_12_186 and k141_12_188 and k141_12_189). Rhea 32803, 32804; MetaNetX MNXR105155.

Genes: k141_27_88, k141_28_32, k141_12_147, k141_12_148, k141_15_180, k141_15_214, k141_12_151, k141_24_14, k141_12_185, k141_12_186, k141_12_188, k141_12_189

Subsystem: Transport, ABC system